One subsystem of AGORA2 Parabacteroides merdae ATCC 43184, a genome-scale metabolic model of Parabacteroides merdae ATCC 43184, version 2.01: 13 reactions and 10 genes.
Reactions are grouped by the subsystem they have in other AGORA2 strains.

- D-ribulose 5-phosphate(2-) -> 3,4-dihydroxy-2-butanone 4-phosphate + Formate + H+ in the cytoplasm. 3,4-Dihydroxy-2-butanone-4-phosphate synthase (EC 4.1.99.12), encoded by 411477.4.1762_6.peg.
- 4-(1-D-Ribitylamino)-5-aminouracil + 3,4-dihydroxy-2-butanone 4-phosphate -> 6,7-Dimethyl-8-(1-D-ribityl)lumazine + 2 H2O + phosphate in the cytoplasm. riboflavin synthase (EC 2.5.1.9), encoded by 411477.4.1261_8.peg.
- 2 6,7-Dimethyl-8-(1-D-ribityl)lumazine -> 4-(1-D-Ribitylamino)-5-aminouracil + Riboflavin in the cytoplasm. riboflavin synthase (EC 2.5.1.9), encoded by 411477.4.3173_10.peg.
- ATP + Riboflavin -> ADP + FMN + H+ in the cytoplasm. Riboflavin Kinase (EC 2.7.1.26), encoded by 411477.4.208_17_19.peg.
- ATP + FMN + H+ -> FAD + Diphosphate in the cytoplasm. FMN Adenylyltransferase (EC 2.7.7.2), encoded by 411477.4.208_17_19.peg.
- FMN + H+ + NADPH -> Reduced FMN + NADP+ in the cytoplasm. FMN reductase (EC 1.5.1.29), encoded by 411477.4.peg.1058.
- 2,5-Diamino-6-(ribosylamino)-4-(3H)-pyrimidinone 5-phosphate + H2O + H+ -> 5-Amino-6-(5-phosphoribosylamino)uracil + Ammonium in the cytoplasm. diaminohydroxyphosphoribosylaminopryrimidine deaminase (25drapp) (EC 3.5.4.26), encoded by 411477.4.1633_2_5.peg.
- 5-Amino-6-(5-phosphoribosylamino)uracil + H+ + NADPH -> 5-Amino-6-(5-phosphoribitylamino)uracil + NADP+ in the cytoplasm. 5-amino-6-(5-phosphoribosylamino)uracil reductase (EC 1.1.1.193), encoded by 411477.4.1633_2_5.peg.
- 5-Amino-6-(5-phosphoribitylamino)uracil + H2O -> 4-(1-D-Ribitylamino)-5-aminouracil + phosphate in the cytoplasm. pyrimidine phosphatase (EC 3.1.3.-), no gene assigned.
- 4 Fe2+ + 4 H+ + O2 -> 4 Fe3+ + 2 H2O in the cytoplasm. Ferroxidase (EC 1.16.3.1), encoded by 411477.4.peg.2217.
- GTP + 3 H2O -> 2,5-Diamino-6-hydroxy-4-(5-phosphoribosylamino)-pyrimidine + Formate + 2 H+ + Diphosphate in the cytoplasm. GTP cyclohydrolase II (EC 3.5.4.25), encoded by 411477.4.1762_6.peg.
- 2,5-Diamino-6-hydroxy-4-(5-phosphoribosylamino)-pyrimidine + H2O + H+ -> 5-Amino-6-(5-phosphoribosylamino)uracil + Ammonium in the cytoplasm. diaminohydroxyphosphoribosylaminopyrimidine deaminase (EC 3.5.4.26), encoded by 411477.4.peg.1633.
- ATP + GTP -> AMP + Guanosine 3-diphosphate 5-triphosphate + H+ in the cytoplasm. GTP diphosphokinase (EC 2.7.6.5), encoded by 411477.4.peg.450 or 411477.4.peg.723.

Subsystem: Vitamin B2 metabolism